faecalibacterium_taiwanense (brovolia/bacmodel): 5-aminoimidazole ribonucleotide biosynthesis I
Organism: Faecalibacterium taiwanense
3 reactions and 3 genes.

1. 5-phosphoribosylamine:diphosphate phospho-alpha-D-ribosyltransferase (glutamate-amidating) (rxn00790_c0), EC 2.4.2.14
   H2O + L-Glutamine + PRPP → PPi + H+ + L-Glutamate + 5-Phosphoribosylamine  (cytosol)
   Genes: scaffold1_size448814_182
   KEGG R01072; MetaNetX MNXR100287

2. 5-Phospho-D-ribosylamine:glycine ligase (ADP-forming) (rxn02895_c0), EC 6.3.4.13
   ATP + Glycine + 5-Phosphoribosylamine → Phosphate + H+ + ADP + GAR  (cytosol)
   Genes: scaffold1_size448814_187
   KEGG R04144; MetaNetX MNXR103139

3. 2-(Formamido)-N1-(5-phosphoribosyl)acetamidine cyclo-ligase (ADP-forming) (rxn02937_c0), EC 6.3.3.1
   ATP + 5'-Phosphoribosylformylglycinamidine → Phosphate + H+ + ADP + AIR  (cytosol)
   Genes: scaffold1_size448814_183
   MetaNetX MNXR108734

Genes: scaffold1_size448814_182, scaffold1_size448814_187, scaffold1_size448814_183